Fatty acid synthesis in Campylobacter jejuni subsp jejuni 84 25
Subsystem of AGORA2 Campylobacter jejuni subsp jejuni 84 25, a genome-scale metabolic model of Campylobacter jejuni subsp jejuni 84 25, version 2.01. It holds 109 reactions and 8 genes.

- 2-methylpropionyl-ACP,isobutyryl-ACP + H+ + Malonyl-[acyl-carrier protein] => 4-methyl-3-oxo-pentanoyl-ACP + acyl carrier protein + CO2 in the cytosol. 2-methylpropionyl-ACPmalonyl-[acyl-carrier-protein] C-acyltransferase (decarboxylating) (EC 2.3.1.41), encoded by (CJJ8425_RS02415 or CJJ8425_RS06575) and CJJ8425_RS02980. MetaNetX MNXR47568.
- 4-methyl-3-oxo-pentanoyl-ACP + H+ + NADPH <=> 4-methyl-3-hydroxy-pentanoyl-ACP + NADP+ in the cytosol. 4-methyl-3-oxo-pentanoyl-ACPNADP+ oxidoreductase (EC 1.1.1.100), encoded by CJJ8425_RS00925 or CJJ8425_RS02945. MetaNetX MNXR27684.
- acyl carrier protein + ATP + laurate => AMP + Dodecanoyl-ACP (n-C12:0ACP) + Diphosphate in the cytosol. acyl-[acyl-carrier-protein] synthetase  (n-C12:0) (EC 6.2.1.20), no gene assigned. MetaNetX MNXR54932.
- Dodecanoyl-ACP (n-C12:0ACP) + H+ + Malonyl-[acyl-carrier protein] => 3-Oxotetradecanoyl-[acyl-carrier protein] + acyl carrier protein + CO2 in the cytosol. 3-oxoacyl-[acyl-carrier-protein] synthase (n-C14:0) (EC 2.3.1.41), encoded by (CJJ8425_RS02415 or CJJ8425_RS06575) and CJJ8425_RS02980. MetaNetX MNXR81382.
- 3-Oxotetradecanoyl-[acyl-carrier protein] + H+ + NADPH <=> (R)-3-Hydroxytetradecanoyl-[acyl-carrier protein] + NADP+ in the cytosol. 3-oxoacyl-[acyl-carrier-protein] reductase (n-C14:0) (EC 1.1.1.100), encoded by (CJJ8425_RS00925 or CJJ8425_RS02945) or WP_002858551.1. MetaNetX MNXR68185.
- (R)-3-Hydroxytetradecanoyl-[acyl-carrier protein] => H2O + trans-Tetradec-2-enoyl-[acyl-carrier protein] in the cytosol. 3-hydroxyacyl-[acyl-carrier-protein] dehydratase (n-C14:0) (EC 4.2.1.59), no gene assigned. MetaNetX MNXR68170.
- H+ + NADH + trans-Tetradec-2-enoyl-[acyl-carrier protein] => Myristoyl-ACP (n-C14:0ACP) + NAD+ in the cytosol. enoyl-[acyl-carrier-protein] reductase (NADH) (n-C14:0) (EC 1.3.1.9), encoded by CJJ8425_RS07035. MetaNetX MNXR68773.
- H+ + Malonyl-[acyl-carrier protein] + Myristoyl-ACP (n-C14:0ACP) => 3-Oxohexadecanoyl-[acyl-carrier protein] + acyl carrier protein + CO2 in the cytosol. 3-oxoacyl-[acyl-carrier-protein] synthase (n-C16:0) (EC 2.3.1.41), encoded by CJJ8425_RS02980 and (CJJ8425_RS06575 or CJJ8425_RS02415). MetaNetX MNXR81383.
- 3-Oxohexadecanoyl-[acyl-carrier protein] + H+ + NADPH <=> R-3-hydroxypalmitoyl-[acyl-carrier protein] + NADP+ in the cytosol. 3-oxoacyl-[acyl-carrier-protein] reductase (n-C16:0) (EC 1.1.1.100), encoded by (CJJ8425_RS00925 or CJJ8425_RS02945) or WP_002858551.1. MetaNetX MNXR68186.
- 3-methylbutanoyl-ACP,isovaleryl-ACP + H+ + Malonyl-[acyl-carrier protein] => 5-methyl-3-oxo-hexanoyl-ACP + acyl carrier protein + CO2 in the cytosol. 3-methylbutanoyl-ACPmalonyl-[acyl-carrier-protein] C-acyltransferase (decarboxylating) (EC 2.3.1.41), encoded by (CJJ8425_RS06575 or CJJ8425_RS02415) and CJJ8425_RS02980. MetaNetX MNXR47561.
- 5-methyl-3-oxo-hexanoyl-ACP + H+ + NADPH <=> 5-methyl-3-hydroxy-hexanoyl-ACP + NADP+ in the cytosol. 5-methyl-3-oxo-hexanoyl-ACPNADP+ oxidoreductase (EC 1.1.1.100), encoded by CJJ8425_RS00925 or CJJ8425_RS02945. MetaNetX MNXR27659.
- 5-methyl-3-hydroxy-hexanoyl-ACP => 5-methyl-trans-hex-2-enoyl-ACP + H2O in the cytosol. 5-methyl-3-hydroxy-hexanoyl-ACP hydro-lyase (EC 4.2.1.59), no gene assigned. MetaNetX MNXR27660.
- 5-methyl-trans-hex-2-enoyl-ACP + H+ + NADH => 5-methyl-hexanoyl-ACP + NAD+ in the cytosol. 5-methyl-trans-hex-2-enoyl-ACPNAD+ oxidoreductase (A-specific) (EC 1.3.1.9), encoded by CJJ8425_RS07035. MetaNetX MNXR27713.
- 5-methyl-hexanoyl-ACP + H+ + Malonyl-[acyl-carrier protein] => 7-methyl-3-oxo-octanoyl-ACP + acyl carrier protein + CO2 in the cytosol. 5-methyl-hexanoyl-ACPmalonyl-[acyl-carrier-protein] C-acyltransferase (decarboxylating) (EC 2.3.1.41), encoded by (CJJ8425_RS02415 or CJJ8425_RS06575) and CJJ8425_RS02980. MetaNetX MNXR47562.
- 7-methyl-3-oxo-octanoyl-ACP + H+ + NADPH <=> 7-methyl-3-hydroxy-octanoyl-ACP + NADP+ in the cytosol. 7-methyl-3-oxo-octanoyl-ACPNADP+ oxidoreductase (EC 1.1.1.100), encoded by CJJ8425_RS00925 or CJJ8425_RS02945. MetaNetX MNXR27663.
- 7-methyl-3-hydroxy-octanoyl-ACP => 7-methyl-trans-oct-2-enoyl-ACP + H2O in the cytosol. 7-methyl-3-hydroxy-octanoyl-ACP hydro-lyase (EC 4.2.1.59), no gene assigned. MetaNetX MNXR27664.
- 7-methyl-trans-oct-2-enoyl-ACP + H+ + NADH => 7-methyl-octanoyl-ACP + NAD+ in the cytosol. 7-methyl-trans-oct-2-enoyl-ACPNAD+ oxidoreductase (A-specific) (EC 1.3.1.9), encoded by CJJ8425_RS07035. MetaNetX MNXR27714.
- 7-methyl-octanoyl-ACP + H+ + Malonyl-[acyl-carrier protein] => 9-methyl-3-oxo-decanoyl-ACP + acyl carrier protein + CO2 in the cytosol. 7-methyl-octanoyl-ACPmalonyl-[acyl-carrier-protein] C-acyltransferase (decarboxylating) (EC 2.3.1.41), encoded by CJJ8425_RS02980 and (CJJ8425_RS06575 or CJJ8425_RS02415). MetaNetX MNXR47563.
- 9-methyl-3-oxo-decanoyl-ACP + H+ + NADPH <=> 9-methyl-3-hydroxy-decanoyl-ACP + NADP+ in the cytosol. 9-methyl-3-oxo-decanoyl-ACPNADP+ oxidoreductase (EC 1.1.1.100), encoded by CJJ8425_RS00925 or CJJ8425_RS02945. MetaNetX MNXR27667.
- 9-methyl-3-hydroxy-decanoyl-ACP => 9-methyl-trans-dec-2-enoyl-ACP + H2O in the cytosol. 9-methyl-3-hydroxy-decanoyl-ACP hydro-lyase (EC 4.2.1.59), no gene assigned. MetaNetX MNXR27668.
- 9-methyl-trans-dec-2-enoyl-ACP + H+ + NADH => 9-methyl-decanoyl-ACP + NAD+ in the cytosol. 9-methyl-trans-dec-2-enoyl-ACPNAD+ oxidoreductase (A-specific) (EC 1.3.1.9), encoded by CJJ8425_RS07035. MetaNetX MNXR27715.
- 9-methyl-decanoyl-ACP + H+ + Malonyl-[acyl-carrier protein] => 11-methyl-3-oxo-dodecanoyl-ACP + acyl carrier protein + CO2 in the cytosol. 9-methyl-decanoyl-ACPmalonyl-[acyl-carrier-protein] C-acyltransferase (decarboxylating) (EC 2.3.1.41), encoded by (CJJ8425_RS06575 or CJJ8425_RS02415) and CJJ8425_RS02980. MetaNetX MNXR47564.
- 11-methyl-3-oxo-dodecanoyl-ACP + H+ + NADPH <=> 11-methyl-3-hydroxy-dodecanoyl-ACP + NADP+ in the cytosol. 11-methyl-3-oxo-dodecanoyl-ACPNADP+ oxidoreductase (EC 1.1.1.100), encoded by CJJ8425_RS00925 or CJJ8425_RS02945. MetaNetX MNXR27671.
- 11-methyl-3-hydroxy-dodecanoyl-ACP => 11-methyl-trans-dodec-2-enoyl-ACP + H2O in the cytosol. 11-methyl-3-hydroxy-dodecanoyl-ACP hydro-lyase (EC 4.2.1.59), no gene assigned. MetaNetX MNXR27672.
- 11-methyl-trans-dodec-2-enoyl-ACP + H+ + NADH => 11-methyl-dodecanoyl-ACP + NAD+ in the cytosol. 11-methyl-trans-dodec-2-enoyl-ACPNAD+ oxidoreductase (A-specific) (EC 1.3.1.9), encoded by CJJ8425_RS07035. MetaNetX MNXR27716.
- 11-methyl-dodecanoyl-ACP + H+ + Malonyl-[acyl-carrier protein] => 13-methyl-3-oxo-tetra-decanoyl-ACP + acyl carrier protein + CO2 in the cytosol. 11-methyl-dodecanoyl-ACPmalonyl-[acyl-carrier-protein] C-acyltransferase (decarboxylating) (EC 2.3.1.41), encoded by (CJJ8425_RS02415 or CJJ8425_RS06575) and CJJ8425_RS02980. MetaNetX MNXR47565.
- 13-methyl-3-oxo-tetra-decanoyl-ACP + H+ + NADPH <=> 13-methyl-3-hydroxy-tetra-decanoyl-ACP + NADP+ in the cytosol. 13-methyl-3-oxo-tetra-decanoyl-ACPNADP+ oxidoreductase (EC 1.1.1.100), encoded by CJJ8425_RS00925 or CJJ8425_RS02945. MetaNetX MNXR27675.
- 13-methyl-3-hydroxy-tetra-decanoyl-ACP => 13-methyl-trans-tetra-dec-2-enoyl-ACP + H2O in the cytosol. 13-methyl-3-hydroxy-tetra-decanoyl-ACP hydro-lyase (EC 4.2.1.59), no gene assigned. MetaNetX MNXR27676.
- 13-methyl-trans-tetra-dec-2-enoyl-ACP + H+ + NADH => 13-methyl-tetra-decanoyl-ACP + NAD+ in the cytosol. 13-methyl-trans-tetra-dec-2-enoyl-ACPNAD+ oxidoreductase (A-specific) (EC 1.3.1.9), encoded by CJJ8425_RS07035. MetaNetX MNXR27717.
- 13-methyl-tetra-decanoyl-ACP + H+ + Malonyl-[acyl-carrier protein] => 15-methyl-3-oxo-hexa-decanoyl-ACP + acyl carrier protein + CO2 in the cytosol. 13-methyl-tetra-decanoyl-ACPmalonyl-[acyl-carrier-protein] C-acyltransferase (decarboxylating) (EC 2.3.1.41), encoded by CJJ8425_RS02980 and (CJJ8425_RS02415 or CJJ8425_RS06575). MetaNetX MNXR47566.
- 15-methyl-3-oxo-hexa-decanoyl-ACP + H+ + NADPH <=> 15-methyl-3-hydroxy-hexa-decanoyl-ACP + NADP+ in the cytosol. 15-methyl-3-oxo-hexa-decanoyl-ACPNADP+ oxidoreductase (EC 1.1.1.100), encoded by CJJ8425_RS02945 or CJJ8425_RS00925. MetaNetX MNXR27679.
- 15-methyl-3-hydroxy-hexa-decanoyl-ACP => 15-methyl-trans-hexa-dec-2-enoyl-ACP + H2O in the cytosol. 15-methyl-3-hydroxy-hexa-decanoyl-ACP hydro-lyase (EC 4.2.1.59), no gene assigned. MetaNetX MNXR27680.
- 15-methyl-trans-hexa-dec-2-enoyl-ACP + H+ + NADH => 15-methyl-hexa-decanoyl-ACP + NAD+ in the cytosol. 15-methyl-trans-hexa-dec-2-enoyl-ACPNAD+ oxidoreductase (A-specific) (EC 1.3.1.9), encoded by CJJ8425_RS07035. MetaNetX MNXR27718.
- 2-methylbutanoyl-ACP,2-methylbutyryl-ACP + H+ + Malonyl-[acyl-carrier protein] => 4-methyl-3-oxo-hexanoyl-ACP + acyl carrier protein + CO2 in the cytosol. 4-methyl-3-oxo-hexanoyl-ACPmalonyl-[acyl-carrier-protein] C-acyltransferase (decarboxylating) (EC 2.3.1.41), encoded by CJJ8425_RS02980 and (CJJ8425_RS06575 or CJJ8425_RS02415). MetaNetX MNXR47554.
- 4-methyl-3-oxo-hexanoyl-ACP + H+ + NADPH <=> 4-methyl-3-hydroxy-hexanoyl-ACP + NADP+ in the cytosol. 4-methyl-3-oxo-hexanoyl-ACPNADP+ oxidoreductase (EC 1.1.1.100), encoded by CJJ8425_RS02945 or CJJ8425_RS00925. MetaNetX MNXR27634.
- 4-methyl-3-hydroxy-hexanoyl-ACP => 4-methyl-trans-hex-2-enoyl-ACP + H2O in the cytosol. 4-methyl-3-hydroxy-hexanoyl-ACP hydro-lyase (EC 4.2.1.59), no gene assigned. MetaNetX MNXR27635.
- 4-methyl-trans-hex-2-enoyl-ACP + H+ + NADH => 4-methyl-hexanoyl-ACP + NAD+ in the cytosol. 4-methyl-trans-hex-2-enoyl-ACPNAD+ oxidoreductase (A-specific) (EC 1.3.1.9), encoded by CJJ8425_RS07035. MetaNetX MNXR27707.
- 4-methyl-hexanoyl-ACP + H+ + Malonyl-[acyl-carrier protein] => 6-methyl-3-oxo-octanoyl-ACP + acyl carrier protein + CO2 in the cytosol. 4-methyl-hexanoyl-ACPmalonyl-[acyl-carrier-protein] C-acyltransferase (decarboxylating) (EC 2.3.1.41), encoded by CJJ8425_RS02980 and (CJJ8425_RS06575 or CJJ8425_RS02415). MetaNetX MNXR47555.
- 6-methyl-3-oxo-octanoyl-ACP + H+ + NADPH <=> 6-methyl-3-hydroxy-octanoyl-ACP + NADP+ in the cytosol. 6-methyl-3-oxo-octanoyl-ACPNADP+ oxidoreductase (EC 1.1.1.100), encoded by CJJ8425_RS00925 or CJJ8425_RS02945. MetaNetX MNXR27638.
- 6-methyl-3-hydroxy-octanoyl-ACP => 6-methyl-trans-oct-2-enoyl-ACP + H2O in the cytosol. 6-methyl-3-hydroxy-octanoyl-ACP hydro-lyase (EC 4.2.1.59), no gene assigned. MetaNetX MNXR27639.
- 6-methyl-trans-oct-2-enoyl-ACP + H+ + NADH => 6-methyl-octanoyl-ACP + NAD+ in the cytosol. 6-methyl-trans-oct-2-enoyl-ACPNAD+ oxidoreductase (A-specific) (EC 1.3.1.9), encoded by CJJ8425_RS07035. MetaNetX MNXR27708.
- 6-methyl-octanoyl-ACP + H+ + Malonyl-[acyl-carrier protein] => 8-methyl-3-oxo-decanoyl-ACP + acyl carrier protein + CO2 in the cytosol. 6-methyl-octanoyl-ACPmalonyl-[acyl-carrier-protein] C-acyltransferase (decarboxylating) (EC 2.3.1.41), encoded by (CJJ8425_RS02415 or CJJ8425_RS06575) and CJJ8425_RS02980. MetaNetX MNXR47556.
- 8-methyl-3-oxo-decanoyl-ACP + H+ + NADPH <=> 8-methyl-3-hydroxy-decanoyl-ACP + NADP+ in the cytosol. 8-methyl-3-oxo-decanoyl-ACPNADP+ oxidoreductase (EC 1.1.1.100), encoded by CJJ8425_RS02945 or CJJ8425_RS00925. MetaNetX MNXR27642.
- 8-methyl-3-hydroxy-decanoyl-ACP => 8-methyl-trans-dec-2-enoyl-ACP + H2O in the cytosol. 8-methyl-3-hydroxy-decanoyl-ACP hydro-lyase (EC 4.2.1.59), no gene assigned. MetaNetX MNXR27643.
- 8-methyl-trans-dec-2-enoyl-ACP + H+ + NADH => 8-methyl-decanoyl-ACP + NAD+ in the cytosol. 8-methyl-trans-dec-2-enoyl-ACPNAD+ oxidoreductase (A-specific) (EC 1.3.1.9), encoded by CJJ8425_RS07035. MetaNetX MNXR27709.
- 8-methyl-decanoyl-ACP + H+ + Malonyl-[acyl-carrier protein] => 10-methyl-3-oxo-dodecanoyl-ACP + acyl carrier protein + CO2 in the cytosol. 8-methyl-decanoyl-ACPmalonyl-[acyl-carrier-protein] C-acyltransferase (decarboxylating) (EC 2.3.1.41), encoded by (CJJ8425_RS02415 or CJJ8425_RS06575) and CJJ8425_RS02980. MetaNetX MNXR47557.
- 10-methyl-3-oxo-dodecanoyl-ACP + H+ + NADPH <=> 10-methyl-3-hydroxy-dodecanoyl-ACP + NADP+ in the cytosol. 10-methyl-3-oxo-dodecanoyl-ACPNADP+ oxidoreductase (EC 1.1.1.100), encoded by CJJ8425_RS02945 or CJJ8425_RS00925. MetaNetX MNXR27646.
- 10-methyl-3-hydroxy-dodecanoyl-ACP => 10-methyl-trans-dodec-2-enoyl-ACP + H2O in the cytosol. 10-methyl-3-hydroxy-dodecanoyl-ACP hydro-lyase (EC 4.2.1.59), no gene assigned. MetaNetX MNXR27647.
- 10-methyl-trans-dodec-2-enoyl-ACP + H+ + NADH => 10-methyl-dodecanoyl-ACP + NAD+ in the cytosol. 10-methyl-trans-dodec-2-enoyl-ACPNAD+ oxidoreductase (A-specific) (EC 1.3.1.9), encoded by CJJ8425_RS07035. MetaNetX MNXR27710.
- 10-methyl-dodecanoyl-ACP + H+ + Malonyl-[acyl-carrier protein] => 12-methyl-3-oxo-tetra-decanoyl-ACP + acyl carrier protein + CO2 in the cytosol. 10-methyl-dodecanoyl-ACPmalonyl-[acyl-carrier-protein] C-acyltransferase (decarboxylating) (EC 2.3.1.41), encoded by CJJ8425_RS02980 and (CJJ8425_RS06575 or CJJ8425_RS02415). MetaNetX MNXR47558.
- 12-methyl-3-oxo-tetra-decanoyl-ACP + H+ + NADPH <=> 12-methyl-3-hydroxy-tetra-decanoyl-ACP + NADP+ in the cytosol. 12-methyl-3-oxo-tetra-decanoyl-ACPNADP+ oxidoreductase (EC 1.1.1.100), encoded by CJJ8425_RS00925 or CJJ8425_RS02945. MetaNetX MNXR27650.
- 12-methyl-3-hydroxy-tetra-decanoyl-ACP => 12-methyl-trans-tetra-dec-2-enoyl-ACP + H2O in the cytosol. 12-methyl-3-hydroxy-tetra-decanoyl-ACP hydro-lyase (EC 4.2.1.59), no gene assigned. MetaNetX MNXR27651.
- 12-methyl-trans-tetra-dec-2-enoyl-ACP + H+ + NADH => 12-methyl-tetra-decanoyl-ACP + NAD+ in the cytosol. 12-methyl-trans-tetra-dec-2-enoyl-ACPNAD+ oxidoreductase (A-specific) (EC 1.3.1.9), encoded by CJJ8425_RS07035. MetaNetX MNXR27711.
- 12-methyl-tetra-decanoyl-ACP + H+ + Malonyl-[acyl-carrier protein] => 14-methyl-3-oxo-hexa-decanoyl-ACP + acyl carrier protein + CO2 in the cytosol. 12-methyl-tetra-decanoyl-ACPmalonyl-[acyl-carrier-protein] C-acyltransferase (decarboxylating) (EC 2.3.1.41), encoded by CJJ8425_RS02980 and (CJJ8425_RS06575 or CJJ8425_RS02415). MetaNetX MNXR47559.
- 14-methyl-3-oxo-hexa-decanoyl-ACP + H+ + NADPH <=> 14-methyl-3-hydroxy-hexa-decanoyl-ACP + NADP+ in the cytosol. 14-methyl-3-oxo-hexa-decanoyl-ACPNADP+ oxidoreductase (EC 1.1.1.100), encoded by CJJ8425_RS02945 or CJJ8425_RS00925. MetaNetX MNXR27654.
- 14-methyl-3-hydroxy-hexa-decanoyl-ACP => 14-methyl-trans-hexa-dec-2-enoyl-ACP + H2O in the cytosol. 14-methyl-3-hydroxy-hexa-decanoyl-ACP hydro-lyase (EC 4.2.1.59), no gene assigned. MetaNetX MNXR27655.
- 14-methyl-trans-hexa-dec-2-enoyl-ACP + H+ + NADH => 14-methyl-hexa-decanoyl-ACP + NAD+ in the cytosol. 14-methyl-trans-hexa-dec-2-enoyl-ACPNAD+ oxidoreductase (A-specific) (EC 1.3.1.9), encoded by CJJ8425_RS07035. MetaNetX MNXR27712.
- 10-methyl-trans-undec-2-enoyl-ACP + H+ + NADH => 10-methyl-undecanoyl-ACP + NAD+ in the cytosol. 10-methyl-trans-undec-2-enoyl-ACPNAD+ oxidoreductase (A-specific) (EC 1.3.1.9), encoded by CJJ8425_RS07035. MetaNetX MNXR27722.
- 10-methyl-undecanoyl-ACP + H+ + Malonyl-[acyl-carrier protein] => 12-methyl-3-oxo-tridecanoyl-ACP + acyl carrier protein + CO2 in the cytosol. 10-methyl-undecanoyl-ACPmalonyl-[acyl-carrier-protein] C-acyltransferase (decarboxylating) (EC 2.3.1.41), encoded by CJJ8425_RS02980 and (CJJ8425_RS02415 or CJJ8425_RS06575). MetaNetX MNXR47572.
- 12-methyl-3-oxo-tridecanoyl-ACP + H+ + NADPH <=> 12-methyl-3-hydroxy-tridecanoyl-ACP + NADP+ in the cytosol. 12-methyl-3-oxo-tridecanoyl-ACPNADP+ oxidoreductase (EC 1.1.1.100), encoded by CJJ8425_RS00925 or CJJ8425_RS02945. MetaNetX MNXR27700.
- 12-methyl-trans-tridec-2-enoyl-ACP + H+ + NADH => 12-methyl-tridecanoyl-ACP + NAD+ in the cytosol. 12-methyl-trans-tridec-2-enoyl-ACPNAD+ oxidoreductase (A-specific) (EC 1.3.1.9), encoded by CJJ8425_RS07035. MetaNetX MNXR27723.
- 12-methyl-tridecanoyl-ACP + H+ + Malonyl-[acyl-carrier protein] => 14-methyl-3-oxo-pentadecanoyl-ACP + acyl carrier protein + CO2 in the cytosol. 12-methyl-tridecanoyl-ACPmalonyl-[acyl-carrier-protein] C-acyltransferase (decarboxylating) (EC 2.3.1.41), encoded by CJJ8425_RS02980 and (CJJ8425_RS02415 or CJJ8425_RS06575). MetaNetX MNXR47573.
- 14-methyl-3-oxo-pentadecanoyl-ACP + H+ + NADPH <=> 14-methyl-3-hydroxy-pentadecanoyl-ACP + NADP+ in the cytosol. 14-methyl-3-oxo-pentadecanoyl-ACPNADP+ oxidoreductase (EC 1.1.1.100), encoded by CJJ8425_RS00925 or CJJ8425_RS02945. MetaNetX MNXR27704.
- 14-methyl-trans-pentadec-2-enoyl-ACP + H+ + NADH => 14-methyl-pentadecanoyl-ACP + NAD+ in the cytosol. 14-methyl-trans-pentadec-2-enoyl-ACPNAD+ oxidoreductase (A-specific) (EC 1.3.1.9), encoded by CJJ8425_RS07035. MetaNetX MNXR27724.
- H+ + NADH + trans-Hexadec-2-enoyl-[acyl-carrier protein] => NAD+ + Palmitoyl-ACP (n-C16:0ACP) in the cytosol. enoyl-[acyl-carrier-protein] reductase (NADH) (n-C16:0) (EC 1.3.1.9), encoded by CJJ8425_RS07035. MetaNetX MNXR74372.
- H+ + Malonyl-[acyl-carrier protein] + Palmitoyl-ACP (n-C16:0ACP) => 3-Oxooctadecanoyl-[acyl-carrier protein] + acyl carrier protein + CO2 in the cytosol. 3-oxoacyl-[acyl-carrier-protein] synthase (n-C18:0) (EC 2.3.1.41), encoded by (CJJ8425_RS06575 or CJJ8425_RS02415) and CJJ8425_RS02980. MetaNetX MNXR79893.
- 3-Oxooctadecanoyl-[acyl-carrier protein] + H+ + NADPH <=> (R)-3-Hydroxyoctadecanoyl-[acyl-carrier protein] + NADP+ in the cytosol. 3-oxoacyl-[acyl-carrier-protein] reductase (n-C18:0) (EC 1.1.1.100), encoded by CJJ8425_RS02945 or CJJ8425_RS00925. MetaNetX MNXR27735.
- H+ + NADH + trans-octadec-2-enoyl-[acyl-carrier protein] => NAD+ + Octadecanoyl-ACP (n-C18:0ACP) in the cytosol. enoyl-[acyl-carrier-protein] reductase (NADH) (n-C18:0) (EC 1.3.1.9), encoded by CJJ8425_RS07035. MetaNetX MNXR27738.
- 4-methyl-trans-pent-2-enoyl-ACP + H+ + NADH => 4-methyl-pentanoyl-ACP + NAD+ in the cytosol. 4-methyl-trans-pent-2-enoyl-ACPNAD+ oxidoreductase (A-specific) (EC 1.3.1.9), encoded by CJJ8425_RS07035. MetaNetX MNXR27719.
- 4-methyl-pentanoyl-ACP + H+ + Malonyl-[acyl-carrier protein] => 6-methyl-3-oxo-heptanoyl-ACP + acyl carrier protein + CO2 in the cytosol. 4-methyl-pentanoyl-ACPmalonyl-[acyl-carrier-protein] C-acyltransferase (decarboxylating) (EC 2.3.1.41), encoded by CJJ8425_RS02980 and (CJJ8425_RS02415 or CJJ8425_RS06575). MetaNetX MNXR47569.
- 6-methyl-3-oxo-heptanoyl-ACP + H+ + NADPH <=> 6-methyl-3-hydroxy-heptanoyl-ACP + NADP+ in the cytosol. 6-methyl-3-oxo-heptanoyl-ACPNADP+ oxidoreductase (EC 1.1.1.100), encoded by CJJ8425_RS02945 or CJJ8425_RS00925. MetaNetX MNXR27688.
- 6-methyl-trans-hept-2-enoyl-ACP + H+ + NADH => 6-methyl-heptanoyl-ACP + NAD+ in the cytosol. 6-methyl-trans-hept-2-enoyl-ACPNAD+ oxidoreductase (A-specific) (EC 1.3.1.9), encoded by CJJ8425_RS07035. MetaNetX MNXR27720.
- 6-methyl-heptanoyl-ACP + H+ + Malonyl-[acyl-carrier protein] => 8-methyl-3-oxo-nonanoyl-ACP + acyl carrier protein + CO2 in the cytosol. 6-methyl-heptanoyl-ACPmalonyl-[acyl-carrier-protein] C-acyltransferase (decarboxylating) (EC 2.3.1.41), encoded by (CJJ8425_RS06575 or CJJ8425_RS02415) and CJJ8425_RS02980. MetaNetX MNXR47570.
- 8-methyl-3-oxo-nonanoyl-ACP + H+ + NADPH <=> 8-methyl-3-hydroxy-nonanoyl-ACP + NADP+ in the cytosol. 8-methyl-3-oxo-nonanoyl-ACPNADP+ oxidoreductase (EC 1.1.1.100), encoded by CJJ8425_RS00925 or CJJ8425_RS02945. MetaNetX MNXR27692.
- 8-methyl-trans-non-2-enoyl-ACP + H+ + NADH => 8-methyl-nonanoyl-ACP + NAD+ in the cytosol. 8-methyl-trans-non-2-enoyl-ACPNAD+ oxidoreductase (A-specific) (EC 1.3.1.9), encoded by CJJ8425_RS07035. MetaNetX MNXR27721.
- 8-methyl-nonanoyl-ACP + H+ + Malonyl-[acyl-carrier protein] => 10-methyl-3-oxo-undecanoyl-ACP + acyl carrier protein + CO2 in the cytosol. 8-methyl-nonanoyl-ACPmalonyl-[acyl-carrier-protein] C-acyltransferase (decarboxylating) (EC 2.3.1.41), encoded by CJJ8425_RS02980 and (CJJ8425_RS02415 or CJJ8425_RS06575). MetaNetX MNXR47571.
- 10-methyl-3-oxo-undecanoyl-ACP + H+ + NADPH <=> 10-methyl-3-hydroxy-undecanoyl-ACP + NADP+ in the cytosol. 10-methyl-3-oxo-undecanoyl-ACPNADP+ oxidoreductase (EC 1.1.1.100), encoded by CJJ8425_RS02945 or CJJ8425_RS00925. MetaNetX MNXR27696.
- ATP + CoA + tetradecanoate (n-C14:0) => AMP + Diphosphate + Tetradecanoyl-CoA (n-C14:0CoA) in the cytosol. Fatty-Acid- Coenzyme A Ligase (Tetradecanoate) (EC 6.2.1.3), no gene assigned.
- Acetoacetyl-CoA + H+ + NADH <=> (S)-3-hydroxybutanoyl-CoA(4-) + NAD+ in the cytosol. 3-hydroxyacyl-CoA dehydrogenase (acetoacetyl-CoA) (EC 1.1.1.35), encoded by (WP_002858316.1 and unknown gene) or WP_002858316.1. MetaNetX MNXR2899.
- 3-Oxohexanoyl-CoA + H+ + NADH <=> (S)-3-Hydroxyhexanoyl-CoA + NAD+ in the cytosol. 3-hydroxyacyl-CoA dehydrogenase (3-oxohexanoyl-CoA) (EC 1.1.1.35), encoded by (WP_002858316.1 and unknown gene) or WP_002858316.1. MetaNetX MNXR2901.
- 3-Oxooctanoyl-CoA + H+ + NADH <=> (S)-3-Hydroxyoctanoyl-CoA + NAD+ in the cytosol. 3-hydroxyacyl-CoA dehydrogenase (3-oxooctanoyl-CoA) (EC 1.1.1.35), encoded by (WP_002858316.1 and unknown gene) or WP_002858316.1. MetaNetX MNXR2902.
- 3-Oxodecanoyl-CoA + H+ + NADH <=> (S)-3-Hydroxydecanoyl-CoA + NAD+ in the cytosol. 3-hydroxyacyl-CoA dehydrogenase (3-oxodecanoyl-CoA) (EC 1.1.1.35), encoded by (unknown gene and WP_002858316.1) or WP_002858316.1. MetaNetX MNXR2903.
- 3-Oxododecanoyl-CoA + H+ + NADH <=> (S)-3-Hydroxydodecanoyl-CoA + NAD+ in the cytosol. 3-hydroxyacyl-CoA dehydrogenase (3-oxododecanoyl-CoA) (EC 1.1.1.35), encoded by (WP_002858316.1 and unknown gene) or WP_002858316.1. MetaNetX MNXR2904.
- 3-Oxotetradecanoyl-CoA + H+ + NADH <=> (S)-3-Hydroxytetradecanoyl-CoA + NAD+ in the cytosol. 3-hydroxyacyl-CoA dehydrogenase (3-oxotetradecanoyl-CoA) (EC 1.1.1.35), encoded by (WP_002858316.1 and unknown gene) or WP_002858316.1. MetaNetX MNXR2905.
- 3-oxopalmitoyl-CoA(4-) + H+ + NADH <=> (S)-3-Hydroxyhexadecanoyl-CoA + NAD+ in the cytosol. 3-hydroxyacyl-CoA dehydrogenase (3-oxohexadecanoyl-CoA) (EC 1.1.1.35), encoded by (WP_002858316.1 and unknown gene) or WP_002858316.1. MetaNetX MNXR2906.
- (2S,3S)-3-hydroxy-2-methylbutanoyl-CoA(4-) + NAD+ <=> 2-methylacetoacetyl-CoA(4-) + H+ + NADH in the cytosol. 3-hydroxyacyl-CoA dehydrogenase (2-Methylacetoacetyl-CoA) (EC 1.1.1.35), encoded by (WP_002858316.1 and unknown gene) or WP_002858316.1. MetaNetX MNXR2909.
- (3S)-3-Hydroxyadipyl-CoA + NAD+ => H+ + NADH + 3-Oxoadipyl-CoA in the cytosol. 3-hydroxyadipyl-CoA dehydrogenase (NADH) (EC 1.1.1.35), encoded by (unknown gene and WP_002858316.1) or WP_002858316.1. MetaNetX MNXR60328.
- Acetyl-ACP + H+ + Malonyl-[acyl-carrier protein] => acyl carrier protein + Acetoacetyl-ACP + CO2 in the cytosol. beta-ketoacyl-ACP synthase (EC 2.3.1.41), encoded by CJJ8425_RS02980 and (CJJ8425_RS02415 or CJJ8425_RS06575). MetaNetX MNXR83172.
- Acetoacetyl-ACP + H+ + NADPH <=> (3R)-3-Hydroxyacyl-[acyl-carrier protein] + NADP+ in the cytosol. 3-oxoacyl-[acyl-carrier-protein] reductase (n-C4:0) (EC 1.1.1.100), encoded by (CJJ8425_RS00925 or CJJ8425_RS02945) or WP_002858551.1. MetaNetX MNXR74285.
- (3R)-3-Hydroxyacyl-[acyl-carrier protein] => But-2-enoyl-[acyl-carrier protein] + H2O in the cytosol. 3-hydroxyacyl-[acyl-carrier-protein] dehydratase (n-C4:0) (EC 4.2.1.59), no gene assigned. MetaNetX MNXR71008.
- But-2-enoyl-[acyl-carrier protein] + H+ + NADH => Butyryl-ACP (n-C4:0ACP) + NAD+ in the cytosol. enoyl-[acyl-carrier-protein] reductase (NADH) (n-C4:0) (EC 1.3.1.9), encoded by CJJ8425_RS07035.
- Butyryl-ACP (n-C4:0ACP) + H+ + Malonyl-[acyl-carrier protein] => 3-Oxohexanoyl-[acyl-carrier protein] + acyl carrier protein + CO2 in the cytosol. 3-oxoacyl-[acyl-carrier-protein] synthase (n-C6:0) (EC 2.3.1.41), encoded by (CJJ8425_RS06575 or CJJ8425_RS02415) and CJJ8425_RS02980. MetaNetX MNXR81385.
- 3-Oxohexanoyl-[acyl-carrier protein] + H+ + NADPH <=> (R)-3-Hydroxyhexanoyl-[acyl-carrier protein] + NADP+ in the cytosol. 3-oxoacyl-[acyl-carrier-protein] reductase (n-C6:0) (EC 1.1.1.100), encoded by (CJJ8425_RS00925 or CJJ8425_RS02945) or WP_002858551.1. MetaNetX MNXR68190.
- (R)-3-Hydroxyhexanoyl-[acyl-carrier protein] => H2O + trans-Hex-2-enoyl-[acyl-carrier protein] in the cytosol. 3-hydroxyacyl-[acyl-carrier-protein] dehydratase (n-C6:0) (EC 4.2.1.59), no gene assigned. MetaNetX MNXR68177.
- H+ + NADH + trans-Hex-2-enoyl-[acyl-carrier protein] => Hexanoyl-ACP (n-C6:0ACP) + NAD+ in the cytosol. enoyl-[acyl-carrier-protein] reductase (NADH) (n-C6:0) (EC 1.3.1.9), encoded by CJJ8425_RS07035. MetaNetX MNXR68780.
- H+ + Hexanoyl-ACP (n-C6:0ACP) + Malonyl-[acyl-carrier protein] => 3-Oxooctanoyl-[acyl-carrier protein] + acyl carrier protein + CO2 in the cytosol. 3-oxoacyl-[acyl-carrier-protein] synthase (n-C8:0) (EC 2.3.1.41), encoded by CJJ8425_RS02980 and (CJJ8425_RS06575 or CJJ8425_RS02415). MetaNetX MNXR81386.
- 3-Oxooctanoyl-[acyl-carrier protein] + H+ + NADPH <=> (R)-3-Hydroxyoctanoyl-[acyl-carrier protein] + NADP+ in the cytosol. 3-oxoacyl-[acyl-carrier-protein] reductase (n-C8:0) (EC 1.1.1.100), encoded by (CJJ8425_RS00925 or CJJ8425_RS02945) or WP_002858551.1. MetaNetX MNXR68191.
- (R)-3-Hydroxyoctanoyl-[acyl-carrier protein] => H2O + trans-Oct-2-enoyl-[acyl-carrier protein] in the cytosol. 3-hydroxyacyl-[acyl-carrier-protein] dehydratase (n-C8:0) (EC 4.2.1.59), no gene assigned. MetaNetX MNXR68178.
- H+ + NADH + trans-Oct-2-enoyl-[acyl-carrier protein] => NAD+ + Octanoyl-ACP (n-C8:0ACP) in the cytosol. enoyl-[acyl-carrier-protein] reductase (NADH) (n-C8:0) (EC 1.3.1.9), encoded by CJJ8425_RS07035. MetaNetX MNXR68782.
- H+ + Malonyl-[acyl-carrier protein] + Octanoyl-ACP (n-C8:0ACP) => 3-Oxodecanoyl-[acyl-carrier protein] + acyl carrier protein + CO2 in the cytosol. 3-oxoacyl-[acyl-carrier-protein] synthase (n-C10:0) (EC 2.3.1.41), encoded by CJJ8425_RS02980 and (CJJ8425_RS06575 or CJJ8425_RS02415). MetaNetX MNXR81380.
- 3-Oxodecanoyl-[acyl-carrier protein] + H+ + NADPH <=> (R)-3-Hydroxydecanoyl-[acyl-carrier protein] + NADP+ in the cytosol. 3-oxoacyl-[acyl-carrier-protein] reductase (n-C10:0) (EC 1.1.1.100), encoded by (CJJ8425_RS02945 or CJJ8425_RS00925) or WP_002858551.1. MetaNetX MNXR68183.
- (R)-3-Hydroxydecanoyl-[acyl-carrier protein] => H2O + trans-Dec-2-enoyl-[acyl-carrier protein] in the cytosol. 3-hydroxyacyl-[acyl-carrier-protein] dehydratase (n-C10:0) (EC 4.2.1.59), no gene assigned. MetaNetX MNXR68167.
- H+ + NADH + trans-Dec-2-enoyl-[acyl-carrier protein] => Decanoyl-ACP (n-C10:0ACP) + NAD+ in the cytosol. enoyl-[acyl-carrier-protein] reductase (NADH) (n-C10:0) (EC 1.3.1.9), encoded by CJJ8425_RS07035. MetaNetX MNXR68768.
- Decanoyl-ACP (n-C10:0ACP) + H+ + Malonyl-[acyl-carrier protein] => 3-Oxododecanoyl-[acyl-carrier protein] + acyl carrier protein + CO2 in the cytosol. 3-oxoacyl-[acyl-carrier-protein] synthase (n-C12:0) (EC 2.3.1.41), encoded by CJJ8425_RS02980 and (CJJ8425_RS06575 or CJJ8425_RS02415). MetaNetX MNXR81381.
- 3-Oxododecanoyl-[acyl-carrier protein] + H+ + NADPH <=> (R)-3-Hydroxydodecanoyl-[acyl-carrier protein] + NADP+ in the cytosol. 3-oxoacyl-[acyl-carrier-protein] reductase (n-C12:0) (EC 1.1.1.100), encoded by (CJJ8425_RS00925 or CJJ8425_RS02945) or WP_002858551.1. MetaNetX MNXR68184.
- (R)-3-Hydroxydodecanoyl-[acyl-carrier protein] => H2O + trans-Dodec-2-enoyl-[acyl-carrier protein] in the cytosol. 3-hydroxyacyl-[acyl-carrier-protein] dehydratase (n-C12:0) (EC 4.2.1.59), no gene assigned. MetaNetX MNXR68168.
- H+ + NADH + trans-Dodec-2-enoyl-[acyl-carrier protein] => Dodecanoyl-ACP (n-C12:0ACP) + NAD+ in the cytosol. enoyl-[acyl-carrier-protein] reductase (NADH) (n-C12:0) (EC 1.3.1.9), encoded by CJJ8425_RS07035. MetaNetX MNXR68770.
- Acetoacetyl-ACP + 23 H+ + 7 Malonyl-[acyl-carrier protein] + 16 NADPH => 7 acyl carrier protein + 7 CO2 + 8 H2O + 16 NADP+ + Octadecanoyl-ACP (n-C18:0ACP) in the cytosol. Fatty acid biosynthesis (n-C18:0), no gene assigned.
- 3-Oxostearoyl-ACP + H+ + NADPH => 3-Hydroxystearoyl-ACP + NADP+ in the cytosol. Fatty Acid Synthase Polyunsaturated Fatty Acid Biosynthesis (EC 2.3.1.85), encoded by WP_002858551.1. MetaNetX MNXR68187.

Genes: CJJ8425_RS02945, CJJ8425_RS00925, WP_002858551.1, CJJ8425_RS02980, CJJ8425_RS06575, CJJ8425_RS02415, CJJ8425_RS07035, WP_002858316.1